FNEB6-bin-6_model_KBase_model (celawson87/reverseEcology): Reactions with no subsystem (part 3 of 3)
Organism: an organism or community that the file does not name
315 reactions and 298 genes.

reaction | equation | compartment | EC | gene rule | PMID
3-Phospho-D-erythronate hydro-lyase | 3-Phospho-D-erythronate <=> H2O + Phosphoenol-4-deoxy-3-tetrulosonate | cytosol_0 | 4.2.1.11 | FNEB6-bin-6.genome.CDS.7766 | -
alpha-N-arabinofuranosidase | 2 H2O + Arabinan => 3 L-Arabinose | cytosol_0 | 3.2.1.55 | ((FNEB6-bin-6.genome.CDS.5734 or FNEB6-bin-6.genome.CDS.8079)) or ((FNEB6-bin-6.genome.CDS.5733 or FNEB6-bin-6.genome.CDS.8078)) | -
Ferrocytochrome-c:oxygen oxidoreductase | O2 + 4 H+ + 4 Cytochrome c2+ <=> 2 H2O + 4 Cytochrome c3+ | cytosol_0 | 1.7.2.1, 1.9.3.1 | ((FNEB6-bin-6.genome.CDS.7372)) or ((FNEB6-bin-6.genome.CDS.7090)) or ((FNEB6-bin-6.genome.CDS.7093)) or ((FNEB6-bin-6.genome.CDS.7089)) or ((FNEB6-bin-6.genome.CDS.7371)) or ((FNEB6-bin-6.genome.CDS.7371)) | -
alpha-D-Hexose 1-phosphate 1,6-phosphomutase | alpha-D-Hexose 1-phosphate <=> alpha-D-Hexose 6-phosphate | cytosol_0 | 5.4.2.2 | FNEB6-bin-6.genome.CDS.5583 or FNEB6-bin-6.genome.CDS.8520 or FNEB6-bin-6.genome.CDS.7595 | -
aldehyde dehydrogenase (aminoacetaldehyde, NAD) | H2O + NAD + Aminoacetaldehyde => NADH + Glycine + 2 H+ | cytosol_0 | - | FNEB6-bin-6.genome.CDS.5258 or FNEB6-bin-6.genome.CDS.6504 | -
Acetyl-CoA:maltose O-acetyltransferase | Acetyl-CoA + Maltose => CoA + Acetyl-maltose | cytosol_0 | 2.3.1.79 | FNEB6-bin-6.genome.CDS.6939 | -
Isonocardicin A epimerase | Isonocardicin A <=> Nocardicin A | cytosol_0 | 5.1.1.14 | FNEB6-bin-6.genome.CDS.6455 | -
aminopeptidase | H2O + Ala-Leu => L-Alanine + L-Leucine | cytosol_0 | 3.4.13.18 | ((FNEB6-bin-6.genome.CDS.5776)) or ((FNEB6-bin-6.genome.CDS.5213)) | -
Secondary_alcohol:NAD+ oxidoreductase | NAD + Secondary alcohol <=> NADH + H+ + Ketone | cytosol_0 | 1.1.1.1 | FNEB6-bin-6.genome.CDS.7951 or FNEB6-bin-6.genome.CDS.6754 or FNEB6-bin-6.genome.CDS.8536 or FNEB6-bin-6.genome.CDS.5260 or FNEB6-bin-6.genome.CDS.7645 or FNEB6-bin-6.genome.CDS.8779 | -
acyl-CoA dehydrogenase (tetradecanoyl-CoA) | NADH + H+ + (2E)-Tetradecenoyl-CoA => NAD + Myristoyl-CoA | cytosol_0 | - | FNEB6-bin-6.genome.CDS.6390 | -
FACOAL170(anteiso) | ATP + CoA + fa12 => PPi + AMP + fa12coa | cytosol_0 | 6.2.1.3 | FNEB6-bin-6.genome.CDS.6889 or FNEB6-bin-6.genome.CDS.6352 | -
Protein biosynthesis | => Protein biosynthesis | cytosol_0 | - | (FNEB6-bin-6.genome.CDS.4826) and (FNEB6-bin-6.genome.CDS.4614) and (FNEB6-bin-6.genome.CDS.5647) and (FNEB6-bin-6.genome.CDS.5638) and (FNEB6-bin-6.genome.CDS.5784) and (FNEB6-bin-6.genome.CDS.1282) and (FNEB6-bin-6.genome.CDS.6129) and (FNEB6-bin-6.genome.CDS.5879) and (FNEB6-bin-6.genome.CDS.6050) and (FNEB6-bin-6.genome.CDS.5932) and (FNEB6-bin-6.genome.CDS.6550) and (FNEB6-bin-6.genome.CDS.5779) and (FNEB6-bin-6.genome.CDS.6063) and (FNEB6-bin-6.genome.CDS.6065) and (FNEB6-bin-6.genome.CDS.6830) and (FNEB6-bin-6.genome.CDS.5169) and (FNEB6-bin-6.genome.CDS.7005) and (FNEB6-bin-6.genome.CDS.5791) and (FNEB6-bin-6.genome.CDS.8680) and (FNEB6-bin-6.genome.CDS.5070) and (FNEB6-bin-6.genome.CDS.7039) and (FNEB6-bin-6.genome.CDS.5793) and (FNEB6-bin-6.genome.CDS.6322) and (FNEB6-bin-6.genome.CDS.5264) and (FNEB6-bin-6.genome.CDS.5772) and (FNEB6-bin-6.genome.CDS.5212) and (FNEB6-bin-6.genome.CDS.5649) and (FNEB6-bin-6.genome.CDS.5782) and (FNEB6-bin-6.genome.CDS.5673) and (FNEB6-bin-6.genome.CDS.5773) and (FNEB6-bin-6.genome.CDS.5785) and (FNEB6-bin-6.genome.CDS.5795) and (FNEB6-bin-6.genome.CDS.5781) and (FNEB6-bin-6.genome.CDS.6790) and (FNEB6-bin-6.genome.CDS.5016) and (FNEB6-bin-6.genome.CDS.8383) and (FNEB6-bin-6.genome.CDS.5788) and (FNEB6-bin-6.genome.CDS.5171) and (FNEB6-bin-6.genome.CDS.4613) and (FNEB6-bin-6.genome.CDS.607) and (FNEB6-bin-6.genome.CDS.8295) and (FNEB6-bin-6.genome.CDS.6668) and (FNEB6-bin-6.genome.CDS.5778) and (FNEB6-bin-6.genome.CDS.7038) and (FNEB6-bin-6.genome.CDS.5787) and (FNEB6-bin-6.genome.CDS.6165) and (FNEB6-bin-6.genome.CDS.5672) and (FNEB6-bin-6.genome.CDS.5774) and (FNEB6-bin-6.genome.CDS.6057) and (FNEB6-bin-6.genome.CDS.4720) and (FNEB6-bin-6.genome.CDS.5794) and (FNEB6-bin-6.genome.CDS.5266) and (FNEB6-bin-6.genome.CDS.7121) and (FNEB6-bin-6.genome.CDS.5796) and (FNEB6-bin-6.genome.CDS.7063) and (FNEB6-bin-6.genome.CDS.7042) and (FNEB6-bin-6.genome.CDS.7017) and (FNEB6-bin-6.genome.CDS.5674) and (FNEB6-bin-6.genome.CDS.5797) and (FNEB6-bin-6.genome.CDS.5780) and (FNEB6-bin-6.genome.CDS.5786) and (FNEB6-bin-6.genome.CDS.5770) and (FNEB6-bin-6.genome.CDS.5789) and (FNEB6-bin-6.genome.CDS.7041) and (FNEB6-bin-6.genome.CDS.8681) and (FNEB6-bin-6.genome.CDS.5792) and (FNEB6-bin-6.genome.CDS.7491) and (FNEB6-bin-6.genome.CDS.7847) and (FNEB6-bin-6.genome.CDS.6466) and (FNEB6-bin-6.genome.CDS.5648) and (FNEB6-bin-6.genome.CDS.5172) and (FNEB6-bin-6.genome.CDS.5265) and (FNEB6-bin-6.genome.CDS.5790) and (FNEB6-bin-6.genome.CDS.5783) | -
Steryl-ester acylhydrolase | H2O + Steryl ester <=> Carboxylic acid + H+ + Sterol | cytosol_0 | 3.1.1.13 | FNEB6-bin-6.genome.CDS.5224 or FNEB6-bin-6.genome.CDS.6051 or FNEB6-bin-6.genome.CDS.7203 | -
Acyl-CoA hydrolase | H2O + Acyl-CoA <=> CoA + Carboxylic acid + 2 H+ | cytosol_0 | 3.1.2.18, 3.1.2.19, 3.1.2.20 | FNEB6-bin-6.genome.CDS.7988 | -
rxn07056 | H2O + Amide <=> NH3 + Carboxylic acid | cytosol_0 | 3.5.1.1, 3.5.1.12, 3.5.1.19 | ((FNEB6-bin-6.genome.CDS.7572)) or ((FNEB6-bin-6.genome.CDS.4695)) or ((FNEB6-bin-6.genome.CDS.5584)) | -
aldehyde dehydrogenase (glyoxylate, NAD) | H2O + NAD + Glyoxalate <=> NADH + 2 H+ + Oxalate | cytosol_0 | - | FNEB6-bin-6.genome.CDS.6504 or FNEB6-bin-6.genome.CDS.5258 | -
alpha-L-fucoside fucohydrolase | H2O + alpha-L-Fucoside <=> Alcohol + L-Fucose | cytosol_0 | 3.2.1.51 | FNEB6-bin-6.genome.CDS.5734 or FNEB6-bin-6.genome.CDS.8079 | -
6-Phospho-beta-D-galactoside 6-phosphogalactohydrolase | H2O + 6-Phospho-beta-D-galactoside <=> Alcohol + H+ + 6-Phospho-D-galactose | cytosol_0 | 3.2.1.85 | FNEB6-bin-6.genome.CDS.4841 | -
acyl-CoA dehydrogenase (hexadecanoyl-CoA) | NADH + H+ + (2E)-Hexadecenoyl-CoA => NAD + Palmitoyl-CoA | cytosol_0 | - | FNEB6-bin-6.genome.CDS.6390 | -
acyl-CoA dehydrogenase (decanoyl-CoA) | NADH + H+ + (2E)-Decenoyl-CoA => NAD + Decanoyl-CoA | cytosol_0 | - | FNEB6-bin-6.genome.CDS.6390 | -
fatty-acid--CoA ligase (hexadecenoate), peroxisomal | ATP + CoA + hexadecenoate => PPi + AMP + Hexadecenoyl-CoA | cytosol_0 | - | FNEB6-bin-6.genome.CDS.6352 or FNEB6-bin-6.genome.CDS.6889 | -
UDPglucosamine 4-epimerase | UDP-glucosamine <=> UDP-galactosamine | cytosol_0 | 5.1.3.16 | FNEB6-bin-6.genome.CDS.6091 or FNEB6-bin-6.genome.CDS.4916 or FNEB6-bin-6.genome.CDS.6912 | -
3-Phospho-D-glyceroyl phosphate phosphohydrolase | H2O + 1,3-Bisphospho-D-glycerate => Phosphate + H+ + 3-Phosphoglycerate | cytosol_0 | 3.6.1.7 | FNEB6-bin-6.genome.CDS.5633 | -
11-methyl-trans-dodec-2-enoyl-ACP:NAD+ oxidoreductase (A-specific) | NADH + H+ + 11-methyl-trans-dodec-2-enoyl-ACP => NAD + 11-methyl-dodecanoyl-ACP | cytosol_0 | 1.3.1.0 | FNEB6-bin-6.genome.CDS.5144 | -
11-methyl-dodecanoyl-ACP:malonyl-[acyl-carrier-protein] C-acyltransferase (decarboxylating) | Malonyl-acyl-carrierprotein- + 11-methyl-dodecanoyl-ACP => CO2 + ACP + 13-methyl-3-oxo-tetra-decanoyl-ACP | cytosol_0 | 2.3.1.0 | (FNEB6-bin-6.genome.CDS.7425 or FNEB6-bin-6.genome.CDS.5082 or FNEB6-bin-6.genome.CDS.7624 or FNEB6-bin-6.genome.CDS.7430) and (FNEB6-bin-6.genome.CDS.7123 or FNEB6-bin-6.genome.CDS.7064) | -
13-methyl-3-oxo-tetra-decanoyl-ACP:NADP+ oxidoreductase | NADPH + H+ + 13-methyl-3-oxo-tetra-decanoyl-ACP <=> NADP + 13-methyl-3-hydroxy-tetra-decanoyl-ACP | cytosol_0 | 1.1.1.0 | FNEB6-bin-6.genome.CDS.6382 or FNEB6-bin-6.genome.CDS.8101 or FNEB6-bin-6.genome.CDS.7424 or FNEB6-bin-6.genome.CDS.8123 or FNEB6-bin-6.genome.CDS.8203 or FNEB6-bin-6.genome.CDS.5417 or FNEB6-bin-6.genome.CDS.7670 or FNEB6-bin-6.genome.CDS.5706 or FNEB6-bin-6.genome.CDS.4865 or FNEB6-bin-6.genome.CDS.7436 or FNEB6-bin-6.genome.CDS.8137 or FNEB6-bin-6.genome.CDS.7427 | -
teichuronic acid (n=45), unlinked, GalNAc-GlcA repeated | 45 UDPglucuronate + 45 UDP-N-acetyl-D-galactosamine <=> 45 UDP + 45 UMP + teichuronic acid (GlcA + GalNac, 45 repeating unit) | cytosol_0 | - | FNEB6-bin-6.genome.CDS.6814 | -
2-Acetolactate methylmutase | ALCTT <=> 2-Oxo-3-hydroxyisovalerate | cytosol_0 | 5.4.99.3 | FNEB6-bin-6.genome.CDS.6677 | -
ATP:erythritol 4-phosphotransferase | ATP + Phycite <=> ADP + D-Erythritol 4-phosphate | cytosol_0 | 2.7.1.27 | FNEB6-bin-6.genome.CDS.4692 | -
3-Oxooctodecanoyl-ACP:malonyl-[acyl-carrier-protein] C-acyltransferase (decarboxylating) | hexadecanoyl-acp + Malonyl-acyl-carrierprotein- => CO2 + ACP + 3-Oxooctodecanoyl-ACP | cytosol_0 | 2.3.1.0 | (FNEB6-bin-6.genome.CDS.7624 or FNEB6-bin-6.genome.CDS.7430 or FNEB6-bin-6.genome.CDS.5082 or FNEB6-bin-6.genome.CDS.7425) and (FNEB6-bin-6.genome.CDS.7123 or FNEB6-bin-6.genome.CDS.7064) | -
3-Hydroxyoctodecanoyl-ACP:NADP+ oxidoreductase | NADPH + H+ + 3-Oxooctodecanoyl-ACP <=> NADP + 3-Hydroxyoctodecanoyl-ACP | cytosol_0 | 1.1.1.0 | FNEB6-bin-6.genome.CDS.6382 or FNEB6-bin-6.genome.CDS.8101 or FNEB6-bin-6.genome.CDS.7424 or FNEB6-bin-6.genome.CDS.8123 or FNEB6-bin-6.genome.CDS.5417 or FNEB6-bin-6.genome.CDS.8203 or FNEB6-bin-6.genome.CDS.7670 or FNEB6-bin-6.genome.CDS.5706 or FNEB6-bin-6.genome.CDS.7436 or FNEB6-bin-6.genome.CDS.4865 or FNEB6-bin-6.genome.CDS.8137 or FNEB6-bin-6.genome.CDS.7427 | -
isopentadecanoyl-lipoteichoic acid synthesis (n=24), linked, N-acetylglucosamine substituted | 24 UDP-N-acetylglucosamine + Isopentadecanoyllipoteichoic acid (n=24), linked, unsubstituted <=> 24 UDP + Isopentadecanoyllipoteichoic acid (n=24), linked, N-acetyl-D-glucosamine | cytosol_0 | 2.7.8.- | FNEB6-bin-6.genome.CDS.6095 or FNEB6-bin-6.genome.CDS.6911 | -
rxn04132 | H2O + 5-Hydroxyisourate => CO2 + H+ + (R)-Allantoin | cytosol_0 | - | unknown gene | -
ATP:viomycin O-phosphotransferase | ATP + Viomycin <=> ADP + H+ + O-Phosphoviomycin | cytosol_0 | 2.7.1.103 | FNEB6-bin-6.genome.CDS.7264 | -
10-methyl-trans-dodec-2-enoyl-ACP:NAD+ oxidoreductase (A-specific) | NADH + H+ + 10-methyl-trans-dodec-2-enoyl-ACP => NAD + 10-methyl-dodecanoyl-ACP | cytosol_0 | 1.3.1.0 | FNEB6-bin-6.genome.CDS.5144 | -
10-methyl-dodecanoyl-ACP:malonyl-[acyl-carrier-protein] C-acyltransferase (decarboxylating) | Malonyl-acyl-carrierprotein- + 10-methyl-dodecanoyl-ACP => CO2 + ACP + 12-methyl-3-oxo-tetra-decanoyl-ACP | cytosol_0 | 2.3.1.0 | (FNEB6-bin-6.genome.CDS.5082 or FNEB6-bin-6.genome.CDS.7425 or FNEB6-bin-6.genome.CDS.7430 or FNEB6-bin-6.genome.CDS.7624) and (FNEB6-bin-6.genome.CDS.7123 or FNEB6-bin-6.genome.CDS.7064) | -
12-methyl-3-oxo-tetra-decanoyl-ACP:NADP+ oxidoreductase | NADPH + H+ + 12-methyl-3-oxo-tetra-decanoyl-ACP <=> NADP + 12-methyl-3-hydroxy-tetra-decanoyl-ACP | cytosol_0 | 1.1.1.0 | FNEB6-bin-6.genome.CDS.4865 or FNEB6-bin-6.genome.CDS.7436 or FNEB6-bin-6.genome.CDS.7427 or FNEB6-bin-6.genome.CDS.8137 or FNEB6-bin-6.genome.CDS.7670 or FNEB6-bin-6.genome.CDS.5417 or FNEB6-bin-6.genome.CDS.8203 or FNEB6-bin-6.genome.CDS.5706 or FNEB6-bin-6.genome.CDS.8123 or FNEB6-bin-6.genome.CDS.7424 or FNEB6-bin-6.genome.CDS.8101 or FNEB6-bin-6.genome.CDS.6382 | -
ATP:protein-L-histidine N(pi)-phosphotransferase | ATP + Protein histidine <=> ADP + H+ + Protein N-pros-phosphohistidine | cytosol_0 | 2.7.13.1 | FNEB6-bin-6.genome.CDS.7829 or FNEB6-bin-6.genome.CDS.8801 | -
isoheptadecanoyl-lipoteichoic acid synthesis (n=24), linked, N-acetylglucosamine substituted | 24 UDP-N-acetylglucosamine + Isoheptadecanoyllipoteichoic acid (n=24), linked, unsubstituted <=> 24 UDP + Isoheptadecanoyllipoteichoic acid (n=24), linked, N-acetyl-D-glucosamine | cytosol_0 | 2.7.8.- | FNEB6-bin-6.genome.CDS.6095 or FNEB6-bin-6.genome.CDS.6911 | -
L-Serine hydro-lyase (adding homocysteine) | L-Serine + Selenohomocysteine <=> H2O + Selenocystathionine | cytosol_0 | 4.2.1.22 | FNEB6-bin-6.genome.CDS.8609 | -
FACOAL140(ISO) | ATP + CoA + fa1 => PPi + AMP + fa1coa | cytosol_0 | 6.2.1.3 | FNEB6-bin-6.genome.CDS.6352 or FNEB6-bin-6.genome.CDS.6889 | -
rxn11599 | H+ + Benzylpenicilloic acid <=> H2O + Penicillin G | cytosol_0 | 3.5.2.6 | FNEB6-bin-6.genome.CDS.8851 or FNEB6-bin-6.genome.CDS.5191 or FNEB6-bin-6.genome.CDS.4834 | -
9-methyl-trans-dec-2-enoyl-ACP:NAD+ oxidoreductase (A-specific) | NADH + H+ + 9-methyl-trans-dec-2-enoyl-ACP => NAD + 9-methyl-decanoyl-ACP | cytosol_0 | 1.3.1.0 | FNEB6-bin-6.genome.CDS.5144 | -
9-methyl-decanoyl-ACP:malonyl-[acyl-carrier-protein] C-acyltransferase (decarboxylating) | Malonyl-acyl-carrierprotein- + 9-methyl-decanoyl-ACP => CO2 + ACP + 11-methyl-3-oxo-dodecanoyl-ACP | cytosol_0 | 2.3.1.0 | (FNEB6-bin-6.genome.CDS.7624 or FNEB6-bin-6.genome.CDS.7430 or FNEB6-bin-6.genome.CDS.7425 or FNEB6-bin-6.genome.CDS.5082) and (FNEB6-bin-6.genome.CDS.7123 or FNEB6-bin-6.genome.CDS.7064) | -
11-methyl-3-oxo-dodecanoyl-ACP:NADP+ oxidoreductase | NADPH + H+ + 11-methyl-3-oxo-dodecanoyl-ACP <=> NADP + 11-methyl-3-hydroxy-dodecanoyl-ACP | cytosol_0 | 1.1.1.0 | FNEB6-bin-6.genome.CDS.6382 or FNEB6-bin-6.genome.CDS.8101 or FNEB6-bin-6.genome.CDS.7424 or FNEB6-bin-6.genome.CDS.8123 or FNEB6-bin-6.genome.CDS.8203 or FNEB6-bin-6.genome.CDS.5417 or FNEB6-bin-6.genome.CDS.7670 or FNEB6-bin-6.genome.CDS.5706 or FNEB6-bin-6.genome.CDS.4865 or FNEB6-bin-6.genome.CDS.7436 or FNEB6-bin-6.genome.CDS.7427 or FNEB6-bin-6.genome.CDS.8137 | -
4-methyl-trans-pent-2-enoyl-ACP:NAD+ oxidoreductase (A-specific) | NADH + H+ + 4-methyl-trans-pent-2-enoyl-ACP => NAD + 4-methyl-pentanoyl-ACP | cytosol_0 | 1.3.1.0 | FNEB6-bin-6.genome.CDS.5144 | -
4-methyl-pentanoyl-ACP:malonyl-[acyl-carrier-protein] C-acyltransferase (decarboxylating) | Malonyl-acyl-carrierprotein- + 4-methyl-pentanoyl-ACP => CO2 + ACP + 6-methyl-3-oxo-heptanoyl-ACP | cytosol_0 | 2.3.1.0 | (FNEB6-bin-6.genome.CDS.7624 or FNEB6-bin-6.genome.CDS.7430 or FNEB6-bin-6.genome.CDS.5082 or FNEB6-bin-6.genome.CDS.7425) and (FNEB6-bin-6.genome.CDS.7064 or FNEB6-bin-6.genome.CDS.7123) | -
6-methyl-3-oxo-heptanoyl-ACP:NADP+ oxidoreductase | NADPH + H+ + 6-methyl-3-oxo-heptanoyl-ACP <=> NADP + 6-methyl-3-hydroxy-heptanoyl-ACP | cytosol_0 | 1.1.1.0 | FNEB6-bin-6.genome.CDS.8101 or FNEB6-bin-6.genome.CDS.6382 or FNEB6-bin-6.genome.CDS.8123 or FNEB6-bin-6.genome.CDS.7424 or FNEB6-bin-6.genome.CDS.8137 or FNEB6-bin-6.genome.CDS.7427 or FNEB6-bin-6.genome.CDS.7436 or FNEB6-bin-6.genome.CDS.4865 or FNEB6-bin-6.genome.CDS.5706 or FNEB6-bin-6.genome.CDS.8203 or FNEB6-bin-6.genome.CDS.5417 or FNEB6-bin-6.genome.CDS.7670 | -
12-methyl-trans-tridec-2-enoyl-ACP:NAD+ oxidoreductase (A-specific) | NADH + H+ + 12-methyl-trans-tridec-2-enoyl-ACP => NAD + 12-methyl-tridecanoyl-ACP | cytosol_0 | 1.3.1.0 | FNEB6-bin-6.genome.CDS.5144 | -
12-methyl-tridecanoyl-ACP:malonyl-[acyl-carrier-protein] C-acyltransferase (decarboxylating) | Malonyl-acyl-carrierprotein- + 12-methyl-tridecanoyl-ACP => CO2 + ACP + 14-methyl-3-oxo-pentadecanoyl-ACP | cytosol_0 | 2.3.1.0 | (FNEB6-bin-6.genome.CDS.7123 or FNEB6-bin-6.genome.CDS.7064) and (FNEB6-bin-6.genome.CDS.7425 or FNEB6-bin-6.genome.CDS.5082 or FNEB6-bin-6.genome.CDS.7624 or FNEB6-bin-6.genome.CDS.7430) | -
14-methyl-3-oxo-pentadecanoyl-ACP:NADP+ oxidoreductase | NADPH + H+ + 14-methyl-3-oxo-pentadecanoyl-ACP <=> NADP + 14-methyl-3-hydroxy-pentadecanoyl-ACP | cytosol_0 | 1.1.1.0 | FNEB6-bin-6.genome.CDS.5706 or FNEB6-bin-6.genome.CDS.5417 or FNEB6-bin-6.genome.CDS.8203 or FNEB6-bin-6.genome.CDS.7670 or FNEB6-bin-6.genome.CDS.7427 or FNEB6-bin-6.genome.CDS.8137 or FNEB6-bin-6.genome.CDS.7436 or FNEB6-bin-6.genome.CDS.4865 or FNEB6-bin-6.genome.CDS.6382 or FNEB6-bin-6.genome.CDS.8101 or FNEB6-bin-6.genome.CDS.7424 or FNEB6-bin-6.genome.CDS.8123 | -
[Protein]-L-serine epimerase | Protein serine <=> [Protein]-D-serine | cytosol_0 | 5.1.1.16 | FNEB6-bin-6.genome.CDS.5146 | -
4a-hydroxytetrahydrobiopterin hydro-lyase | 4a-Hydroxytetrahydrobiopterin <=> H2O + Dihydrobiopterin | cytosol_0 | 4.2.1.96 | FNEB6-bin-6.genome.CDS.8667 | -
FACOAL170(ISO) | ATP + CoA + fa11 => PPi + AMP + fa11coa | cytosol_0 | 6.2.1.3 | FNEB6-bin-6.genome.CDS.6352 or FNEB6-bin-6.genome.CDS.6889 | -
cyclic 2,3-diphosphoglycerate synthase | ATP + DPG <=> ADP + Phosphate + H+ + cDPG | cytosol_0 | 4.6.1.- | FNEB6-bin-6.genome.CDS.5587 | -
4-Aminobenzoate carboxy-lyase | H+ + ABEE <=> CO2 + Aniline | cytosol_0 | 4.1.1.24 | FNEB6-bin-6.genome.CDS.8194 | -
2-Aminobenzoate carboxy-lyase | H+ + Anthranilate <=> CO2 + Aniline | cytosol_0 | 4.1.1.24 | FNEB6-bin-6.genome.CDS.8194 | -
D glucose 6 phosphate aldose ketose isomerase | D-glucose-6-phosphate <=> D-fructose-6-phosphate | cytosol_0 | 5.3.1.9 | ((FNEB6-bin-6.genome.CDS.6239)) or ((FNEB6-bin-6.genome.CDS.6640)) | -
ITP:D-fructose-6-phosphate 1-phosphotransferase | ITP + D-fructose-6-phosphate <=> H+ + IDP + D-fructose-1,6-bisphosphate | cytosol_0 | 2.7.1.11 | FNEB6-bin-6.genome.CDS.6309 | -
UTP:D-fructose-6-phosphate 1-phosphotransferase | UTP + D-fructose-6-phosphate <=> UDP + H+ + D-fructose-1,6-bisphosphate | cytosol_0 | 2.7.1.11 | FNEB6-bin-6.genome.CDS.6309 | -
ADP:D-fructose-6-phosphate 1-phosphotransferase | ADP + D-fructose-6-phosphate <=> AMP + 2 H+ + D-fructose-1,6-bisphosphate | cytosol_0 | 2.7.1.146 | FNEB6-bin-6.genome.CDS.6127 | -
CTP:D-fructose-6-phosphate 1-phosphotransferase | CTP + D-fructose-6-phosphate <=> H+ + CDP + D-fructose-1,6-bisphosphate | cytosol_0 | 2.7.1.11 | FNEB6-bin-6.genome.CDS.6309 | -
Acetyl-CoA:chloramphenicol O3-acetyltransferase | Acetyl-CoA + Chloramphenicol <=> CoA + Chloramphenicol 3-acetate | cytosol_0 | 2.3.1.28 | FNEB6-bin-6.genome.CDS.4868 | -
Lysolecithin 2,3-acylmutase | 3-Lysolecithin <=> 2-Lysolecithin | cytosol_0 | 5.4.1.1 | FNEB6-bin-6.genome.CDS.5561 | -
14-methyl-trans-hexa-dec-2-enoyl-ACP:NAD+ oxidoreductase (A-specific) | NADH + H+ + 14-methyl-trans-hexa-dec-2-enoyl-ACP => NAD + 14-methyl-hexa-decanoyl-ACP | cytosol_0 | 1.3.1.0 | FNEB6-bin-6.genome.CDS.5144 | -
stearoyl-lipoteichoic acid synthesis (n=24), linked, N-acetylglucosamine substituted | 24 UDP-N-acetylglucosamine + Stearoyllipoteichoic acid (n=24), linked, unsubstituted <=> 24 UDP + Stearoyllipoteichoic acid (n=24), linked, N-acetyl-D-glucosamine | cytosol_0 | 2.7.8.- | FNEB6-bin-6.genome.CDS.6911 or FNEB6-bin-6.genome.CDS.6095 | -
FACOAL150(ISO) | ATP + CoA + fa3 => PPi + AMP + fa3coa | cytosol_0 | 6.2.1.3 | FNEB6-bin-6.genome.CDS.6889 or FNEB6-bin-6.genome.CDS.6352 | -
3-Hydroxy-2-methylpropanoate:NAD+ oxidoreductase | NAD + 3-Hydroxyisobutyrate <=> NADH + H+ + 3-Oxo-2-methylpropanoate | cytosol_0 | 1.1.1.31 | FNEB6-bin-6.genome.CDS.6387 | -
Dihydrolipoamide:NAD+ oxidoreductase | NAD + Dihydrolipoamide <=> NADH + H+ + Lipoamide | cytosol_0 | 1.8.1.4 | ((FNEB6-bin-6.genome.CDS.4864)) or ((FNEB6-bin-6.genome.CDS.7900 or FNEB6-bin-6.genome.CDS.4864)) or ((FNEB6-bin-6.genome.CDS.5608)) | -
UDPgalactose D galactosyl 1 4 beta D glucosyl R beta 1 3 galactosyltransferase | UDP-galactose + D-Galactosyl-1,4-beta-D-glucosyl-R <=> UDP + D-Galactosyl-1,3-beta-D-galactosyl-1,4-beta-D-glucosyl-R | cytosol_0 | 2.4.1.179 | FNEB6-bin-6.genome.CDS.5853 | -
isohexadecanoyl-lipoteichoic acid synthesis (n=24), linked, N-acetylglucosamine substituted | 24 UDP-N-acetylglucosamine + Isohexadecanoyllipoteichoic acid (n=24), linked, unsubstituted <=> 24 UDP + Isohexadecanoyllipoteichoic acid (n=24), linked, N-acetyl-D-glucosamine | cytosol_0 | 2.7.8.- | FNEB6-bin-6.genome.CDS.6095 or FNEB6-bin-6.genome.CDS.6911 | -
4-methyl-trans-hex-2-enoyl-ACP:NAD+ oxidoreductase (A-specific) | NADH + H+ + 4-methyl-trans-hex-2-enoyl-ACP => NAD + 4-methyl-hexanoyl-ACP | cytosol_0 | 1.3.1.0 | FNEB6-bin-6.genome.CDS.5144 | -
4-methyl-hexanoyl-ACP:malonyl-[acyl-carrier-protein] C-acyltransferase (decarboxylating) | Malonyl-acyl-carrierprotein- + 4-methyl-hexanoyl-ACP => CO2 + ACP + 6-methyl-3-oxo-octanoyl-ACP | cytosol_0 | 2.3.1.0 | (FNEB6-bin-6.genome.CDS.7123 or FNEB6-bin-6.genome.CDS.7064) and (FNEB6-bin-6.genome.CDS.7425 or FNEB6-bin-6.genome.CDS.5082 or FNEB6-bin-6.genome.CDS.7430 or FNEB6-bin-6.genome.CDS.7624) | -
6-methyl-3-oxo-octanoyl-ACP:NADP+ oxidoreductase | NADPH + H+ + 6-methyl-3-oxo-octanoyl-ACP <=> NADP + 6-methyl-3-hydroxy-octanoyl-ACP | cytosol_0 | 1.1.1.0 | FNEB6-bin-6.genome.CDS.7424 or FNEB6-bin-6.genome.CDS.8123 or FNEB6-bin-6.genome.CDS.8101 or FNEB6-bin-6.genome.CDS.6382 or FNEB6-bin-6.genome.CDS.5706 or FNEB6-bin-6.genome.CDS.5417 or FNEB6-bin-6.genome.CDS.7670 or FNEB6-bin-6.genome.CDS.8203 or FNEB6-bin-6.genome.CDS.7427 or FNEB6-bin-6.genome.CDS.8137 or FNEB6-bin-6.genome.CDS.7436 or FNEB6-bin-6.genome.CDS.4865 | -
8-methyl-trans-non-2-enoyl-ACP:NAD+ oxidoreductase (A-specific) | NADH + H+ + 8-methyl-trans-non-2-enoyl-ACP => NAD + 8-methyl-nonanoyl-ACP | cytosol_0 | 1.3.1.0 | FNEB6-bin-6.genome.CDS.5144 | -
8-methyl-nonanoyl-ACP:malonyl-[acyl-carrier-protein] C-acyltransferase (decarboxylating) | Malonyl-acyl-carrierprotein- + 8-methyl-nonanoyl-ACP => CO2 + ACP + 10-methyl-3-oxo-undecanoyl-ACP | cytosol_0 | 2.3.1.0 | (FNEB6-bin-6.genome.CDS.7123 or FNEB6-bin-6.genome.CDS.7064) and (FNEB6-bin-6.genome.CDS.7425 or FNEB6-bin-6.genome.CDS.5082 or FNEB6-bin-6.genome.CDS.7430 or FNEB6-bin-6.genome.CDS.7624) | -
10-methyl-3-oxo-undecanoyl-ACP:NADP+ oxidoreductase | NADPH + H+ + 10-methyl-3-oxo-undecanoyl-ACP <=> NADP + 10-methyl-3-hydroxy-undecanoyl-ACP | cytosol_0 | 1.1.1.0 | FNEB6-bin-6.genome.CDS.8203 or FNEB6-bin-6.genome.CDS.5417 or FNEB6-bin-6.genome.CDS.7670 or FNEB6-bin-6.genome.CDS.5706 or FNEB6-bin-6.genome.CDS.4865 or FNEB6-bin-6.genome.CDS.7436 or FNEB6-bin-6.genome.CDS.8137 or FNEB6-bin-6.genome.CDS.7427 or FNEB6-bin-6.genome.CDS.6382 or FNEB6-bin-6.genome.CDS.8101 or FNEB6-bin-6.genome.CDS.7424 or FNEB6-bin-6.genome.CDS.8123 | -
1 4 alpha glucan branching enzyme | Phosphate + Glycogen <=> Glucose-1-phosphate + glycogen(n-1) | cytosol_0 | - | FNEB6-bin-6.genome.CDS.8104 or FNEB6-bin-6.genome.CDS.5581 or FNEB6-bin-6.genome.CDS.8812 | -
acyl-CoA dehydrogenase (dodecanoyl-CoA) | NADH + H+ + (2E)-Dodecenoyl-CoA => NAD + Lauroyl-CoA | cytosol_0 | - | FNEB6-bin-6.genome.CDS.6390 | -
adenylate kinase (Inorganic triphosphate) | AMP + Triphosphate <=> ADP + PPi | cytosol_0 | - | FNEB6-bin-6.genome.CDS.8245 | -
rxn04133 | H2O + 5-Hydroxyisourate => CO2 + H+ + Allantoin | cytosol_0 | - | unknown gene | -
S Adenosyl L methionine unsaturated phospholipid methyltransferase methenylating | S-Adenosyl-L-methionine + Phospholipid olefinic fatty acid <=> S-Adenosyl-homocysteine + H+ + Phospholipid methylene fatty acid | cytosol_0 | 2.1.1.16 | FNEB6-bin-6.genome.CDS.7357 | -
Nitrogen:(NAD) oxidoreductase (N2O-forming) | NADH + H+ + Nitrous oxide => H2O + NAD + N2 | cytosol_0 | 1.7.99.6 | FNEB6-bin-6.genome.CDS.8096 | -
Monoamide of a dicarboxylic acid amidohydrolase | H2O + Monoamide of a dicarboxylic acid <=> NH3 + Dicarboxylate | cytosol_0 | 3.5.1.3 | FNEB6-bin-6.genome.CDS.4695 | -
Acetamide amidohydrolase | H2O + Acetamide => NH3 + Acetate | cytosol_0 | 3.5.1.4 | FNEB6-bin-6.genome.CDS.5584 | -
myristoyl-lipoteichoic acid synthesis (n=24), linked, N-acetylglucosamine substituted | 24 UDP-N-acetylglucosamine + Myristoyllipoteichoic acid (n=24), linked, unsubstituted <=> 24 UDP + Myristoyllipoteichoic acid (n=24), linked, N-acetyl-D-glucosamine | cytosol_0 | 2.7.8.- | FNEB6-bin-6.genome.CDS.6095 or FNEB6-bin-6.genome.CDS.6911 | -
protein dithiol NADP oxidoreductase | NADP + Protein dithiol <=> NADPH + H+ + Protein disulfide | cytosol_0 | 1.8.1.8 | FNEB6-bin-6.genome.CDS.6498 | -
trans-Octodec-2-enoyl-ACP:NAD+ oxidoreductase (A-specific) | NADH + H+ + trans-Octodec-2-enoyl-ACP => NAD + Octodecanoyl-ACP | cytosol_0 | 1.3.1.0 | FNEB6-bin-6.genome.CDS.5144 | -
2-Methylpropanoyl-CoA:oxygen 2,3-oxidoreductase | O2 + 2 Isobutyryl-CoA => 2 H2O + 2 Methacrylyl-CoA | cytosol_0 | 1.3.99.2 | FNEB6-bin-6.genome.CDS.6555 or FNEB6-bin-6.genome.CDS.7937 or FNEB6-bin-6.genome.CDS.6321 | -
isotetradecanoyl-lipoteichoic acid synthesis (n=24), linked, N-acetylglucosamine substituted | 24 UDP-N-acetylglucosamine + Isotetradecanoyllipoteichoic acid (n=24), linked, unsubstituted <=> 24 UDP + Isotetradecanoyllipoteichoic acid (n=24), linked, N-acetyl-D-glucosamine | cytosol_0 | 2.7.8.- | FNEB6-bin-6.genome.CDS.6911 or FNEB6-bin-6.genome.CDS.6095 | -
fatty-acid--CoA ligase (octadecenoate) | ATP + CoA + octadecenoate => PPi + AMP + Octadecenoyl-CoA | cytosol_0 | - | FNEB6-bin-6.genome.CDS.6889 or FNEB6-bin-6.genome.CDS.6352 | -
5-methyl-trans-hex-2-enoyl-ACP:NAD+ oxidoreductase (A-specific) | NADH + H+ + 5-methyl-trans-hex-2-enoyl-ACP => NAD + 5-methyl-hexanoyl-ACP | cytosol_0 | 1.3.1.0 | FNEB6-bin-6.genome.CDS.5144 | -
5-methyl-hexanoyl-ACP:malonyl-[acyl-carrier-protein] C-acyltransferase (decarboxylating) | Malonyl-acyl-carrierprotein- + 5-methyl-hexanoyl-ACP => CO2 + ACP + 7-methyl-3-oxo-octanoyl-ACP | cytosol_0 | 2.3.1.0 | (FNEB6-bin-6.genome.CDS.7425 or FNEB6-bin-6.genome.CDS.5082 or FNEB6-bin-6.genome.CDS.7624 or FNEB6-bin-6.genome.CDS.7430) and (FNEB6-bin-6.genome.CDS.7064 or FNEB6-bin-6.genome.CDS.7123) | -
7-methyl-3-oxo-octanoyl-ACP:NADP+ oxidoreductase | NADPH + H+ + 7-methyl-3-oxo-octanoyl-ACP <=> NADP + 7-methyl-3-hydroxy-octanoyl-ACP | cytosol_0 | 1.1.1.0 | FNEB6-bin-6.genome.CDS.5417 or FNEB6-bin-6.genome.CDS.7670 or FNEB6-bin-6.genome.CDS.8203 or FNEB6-bin-6.genome.CDS.5706 or FNEB6-bin-6.genome.CDS.7436 or FNEB6-bin-6.genome.CDS.4865 or FNEB6-bin-6.genome.CDS.7427 or FNEB6-bin-6.genome.CDS.8137 or FNEB6-bin-6.genome.CDS.8101 or FNEB6-bin-6.genome.CDS.6382 or FNEB6-bin-6.genome.CDS.7424 or FNEB6-bin-6.genome.CDS.8123 | -
4-(phosphonooxy)threonine:NAD oxidoreductase | NAD + 4-(Phosphonooxy)-threonine <=> NADH + CO2 + 3-Amino-2-oxopropyl phosphate | cytosol_0 | 1.1.1.262 | FNEB6-bin-6.genome.CDS.7060 | -
Malonyl-CoA:anthranilate N-malonyltransferase | Malonyl-CoA + Anthranilate <=> CoA + N-Malonylanthranilate | cytosol_0 | 2.3.1.113 | FNEB6-bin-6.genome.CDS.7340 | -
biotin-carboxyl-carrier-protein:carbon-dioxide ligase (ADP-forming) | ATP + H2CO3 + Holo-[carboxylase] <=> ADP + Phosphate + H+ + Carboxybiotin-carboxyl-carrier protein | cytosol_0 | 6.3.4.14 | (FNEB6-bin-6.genome.CDS.7067 or FNEB6-bin-6.genome.CDS.6695) and (FNEB6-bin-6.genome.CDS.7066) | -
Acetyl-CoA:carbon-dioxide ligase (ADP-forming) | Acetyl-CoA + Carboxybiotin-carboxyl-carrier protein => Malonyl-CoA + Holo-[carboxylase] | cytosol_0 | 6.4.1.2 | (FNEB6-bin-6.genome.CDS.6059 or FNEB6-bin-6.genome.CDS.8395) and (FNEB6-bin-6.genome.CDS.7514 or FNEB6-bin-6.genome.CDS.8395) | -